D-Arginine and D-ornithine metabolism in Bacillus cellulosilyticus (strain ATCC 21833 / DSM 2522 / FERM P-1141 / JCM 9156 / N-4)
Subsystem of Path2Models BMID000000141870, a genome-scale metabolic model of Bacillus cellulosilyticus (strain ATCC 21833 / DSM 2522 / FERM P-1141 / JCM 9156 / N-4). It holds 3 reactions and 1 gene.
The model assigns no subsystems; reactions are grouped by the KEGG pathway of their KEGG reaction, so a group may be only a fragment of its pathway. Arrows are two-way because the pipeline did not curate directions.

- D-argininium(1+) + a 2-oxocarboxylate <-> 5-guanidino-2-oxopentanoate + a D-amino acid in the intracellular. D-Arginine:2-oxoglutarate aminotransferase (EC 2.6.1.21), encoded by Bcell_3116. KEGG R02924.
- D-ornithinium(1+) + a 2-oxocarboxylate <-> 5-amino-2-oxopentanoic acid zwitterion + a D-amino acid in the intracellular. D-Ornithine:2-oxoglutarate aminotransferase (EC 2.6.1.21), encoded by Bcell_3116. KEGG R02459.
- NH4(+) + 5-amino-2-oxopentanoic acid zwitterion + hydrogen peroxide <-> D-ornithinium(1+) + H2O + dioxygen in the intracellular. D-Ornithine:oxygen oxidoreductase (deaminating) (EC 1.4.3.3), encoded by Bcell_3116. KEGG R02457.